Pantoea.dispersa_23_model (LanCong07/maize): Cofactor and Prosthetic Group Biosynthesis
Organism: Pantoea dispersa
21 reactions and 3 genes.
The model file names no subsystems; reactions are grouped by the subsystem or pathway that their identifiers have in BiGG, VMH, KEGG or MetaCyc, so a group may be only a fragment of its pathway.

1. 4-amino-2-methyl-5-phosphomethylpyrimidine synthetase
   5-amino-1-(5-phospho-D-ribosyl)imidazole + H2O + Nicotinamide adenine dinucleotide => 4-Amino-2-methyl-5-phosphomethylpyrimidine + 2 Formate + 3 H+ + Nicotinamide adenine dinucleotide - reduced  (cytosol)
   Genes: bin1_fa_16
   MetaNetX MNXR142626

2. Phosphomethylpyrimidine kinase, EC 2.7.4.7
   4-Amino-2-methyl-5-phosphomethylpyrimidine + ATP => 2-Methyl-4-amino-5-hydroxymethylpyrimidine diphosphate + ADP  (cytosol)
   MetaNetX MNXR143305

3. Thiamine-phosphate diphosphorylase, EC 2.5.1.3
   2-Methyl-4-amino-5-hydroxymethylpyrimidine diphosphate + 4-Methyl-5-(2-phosphoethyl)-thiazole + H+ => Diphosphate + Thiamin monophosphate  (cytosol)
   Rhea 22328, 22329; KEGG R03223; MetaNetX MNXR104908

4. Thiamine-phosphate kinase, EC 2.7.4.16
   ATP + Thiamin monophosphate => ADP + Thiamine diphosphate  (cytosol)
   Rhea 15913, 15914; KEGG R00617; MetaNetX MNXR104907

5. 1-deoxy-D-xylulose 5-phosphate synthase, EC 2.2.1.7
   Glyceraldehyde 3-phosphate + H+ + Pyruvate => CO2 + 1-deoxy-D-xylulose 5-phosphate  (cytosol)
   Rhea 12605, 12606; KEGG R05636; MetaNetX MNXR97831

6. FMN reductase, EC 1.5.1.-, 1.5.1.38, 1.5.1.39
   FMN C17H19N4O9P + H+ + Nicotinamide adenine dinucleotide phosphate - reduced => Reduced FMN + Nicotinamide adenine dinucleotide phosphate  (cytosol)
   Rhea 21624, 21625; KEGG R05706; MetaNetX MNXR99597

7. GDP diphosphokinase, EC 2.7.6.5
   ATP + GDP => AMP + H+ + Guanosine 3',5'-bis(diphosphate)  (cytosol)
   Genes: bin1_fa_4
   Rhea 28098, 28099; MetaNetX MNXR100088

8. Guanosine-3',5'-bis(diphosphate) 3'-diphosphatase, EC 3.1.7.2
   H2O + Guanosine 3',5'-bis(diphosphate) => GDP + Diphosphate  (cytosol)
   Genes: bin1_fa_4
   Rhea 14253, 14254; KEGG R00336; MetaNetX MNXR103109

9. Guanosine 3'-diphosphate 5'-triphosphate 3'-diphosphatase, EC 3.1.7.2
   Guanosine 3'-diphosphate 5'-triphosphate + H2O => GTP + Diphosphate  (cytosol)
   Genes: bin1_fa_4
   Rhea 33055, 33056; MetaNetX MNXR100094

10. Isochorismate synthase, EC 5.4.4.2
   Chorismate <=> Isochorismate  (cytosol)
   Rhea 18985, 18986; KEGG R01717; MetaNetX MNXR100784

11. Isopentenyl-diphosphate D-isomerase, EC 5.3.3.2
   Isopentenyl diphosphate <=> Dimethylallyl diphosphate  (cytosol)
   Rhea 23284, 23285; KEGG R01123; MetaNetX MNXR100796

12. Dimethylallyltranstransferase, EC 2.5.1.1
   Dimethylallyl diphosphate + Isopentenyl diphosphate => Geranyl diphosphate + Diphosphate  (cytosol)
   Rhea 22408, 22409; KEGG R01658; MetaNetX MNXR97512

13. Geranyltranstransferase, EC 2.5.1.10
   Geranyl diphosphate + Isopentenyl diphosphate => Farnesyl diphosphate + Diphosphate  (cytosol)
   Rhea 19361, 19362; KEGG R02003; MetaNetX MNXR99634

14. Octaprenyl pyrophosphate synthase, EC 2.5.1.90
   Farnesyl diphosphate + 5 Isopentenyl diphosphate => All-trans-Octaprenyl diphosphate + 5 Diphosphate  (cytosol)
   Rhea 27798, 27799; KEGG R09248; MetaNetX MNXR102153

15. Pantothenate kinase, EC 2.7.1.33
   ATP + (R)-Pantothenate => D-4'-Phosphopantothenate + ADP + H+  (cytosol)
   Genes: bin1_fa_18
   Rhea 16373, 16374; KEGG R03018; MetaNetX MNXR103050

16. Phosphopantothenoylcysteine decarboxylase, EC 4.1.1.36
   N-((R)-4-Phosphopantothenoyl)-L-cysteine + H+ => CO2 + Pantetheine 4'-phosphate  (cytosol)
   Rhea 16793, 16794; KEGG R03269; MetaNetX MNXR103098

17. Pantetheine-phosphate adenylyltransferase, EC 2.7.7.3
   ATP + H+ + Pantetheine 4'-phosphate => Dephospho-CoA + Diphosphate  (cytosol)
   Rhea 19801, 19802; KEGG R03035; MetaNetX MNXR95892

18. Pyridoxal 5-phosphate synthase, EC 4.3.3.6
   Glyceraldehyde 3-phosphate + L-Glutamine + D-Ribulose 5-phosphate <=> L-Glutamate + 3 H2O + H+ + Phosphate + Pyridoxal 5'-phosphate  (cytosol)
   KEGG R07456; MetaNetX MNXR103369

19. O-succinylbenzoate-CoA synthase, EC 4.2.1.113
   2-Succinyl-6-hydroxy-2,4-cyclohexadiene-1-carboxylate => H2O + O-Succinylbenzoate  (cytosol)
   Rhea 10196, 10197; KEGG R04031; MetaNetX MNXR108605

20. O-succinylbenzoate-CoA ligase, EC 6.2.1.26
   ATP + Coenzyme A + O-Succinylbenzoate => AMP + Diphosphate + O-Succinylbenzoyl-CoA  (cytosol)
   Rhea 17009, 17010; KEGG R04030; MetaNetX MNXR104612

21. Naphthoate synthase, EC 4.1.3.36
   O-Succinylbenzoyl-CoA => Coenzyme A + 1,4-Dihydroxy-2-naphthoate  (cytosol)
   Rhea 15525, 15526; KEGG R04150; MetaNetX MNXR102012

Genes: bin1_fa_16, bin1_fa_4, bin1_fa_18